# 2-Oxocarboxylic acid metabolism - Phascolarctos cinereus (koala)
KEGG pathway pcw01210
Organism: Phascolarctos cinereus (koala) (Eukaryotes > Animals > Mammals > other Metatheria)
Genes are placed on KEGG's reference pathway by orthology. The organism may not use every step.
Class: Pathway map

2-Oxocarboxylic acids, also called 2-oxo acids and alpha-keto acids, are the most elementary set of metabolites that includes pyruvate (2-oxopropanoate), 2-oxobutanoate, oxaloacetate (2-oxosuccinate) and 2-oxoglutarate. This diagram illustrates the architecture of chain extension and modification reaction modules for 2-oxocarboxylic acids. The chain extension module RM001 is a tricarboxylic pathway where acetyl-CoA derived carbon is used to extend the chain length by one. The chain modification modules RM002 (including RM032) and RM033, together with a reductive amination step (RC00006 or RC00036), generate basic and branched-chain amino acids, respectively. The modification module RM030 is used in the biosynthesis of glucosinolates, a class of plant secondary metabolites, for conversion to oxime followed by addition of thio-glucose moiety. Furthermore, the chain extension from 2-oxoadipate to 2-oxosuberate is followed by coenzyme B biosynthesis in methonogenic archaea.

Citrate cycle, first carbon oxidation, oxaloacetate => 2-oxoglutarate (module M00010, complete in this genome):
Step 1: Oxaloacetate + Acetyl-CoA => Citrate. Citrate + CoA <=> Acetyl-CoA + H2O + Oxaloacetate (R00351, EC 2.3.3.1). Catalysed by citrate synthase: CS (110210928).
Step 2: Citrate => Isocitrate. Citrate <=> cis-Aconitate + H2O (R01325, EC 4.2.1.3). Catalysed by aconitate hydratase: ACO1 (110200833), ACO2 (110205836). Then: Isocitrate <=> cis-Aconitate + H2O (R01900, EC 4.2.1.3). Catalysed by aconitate hydratase: ACO1, ACO2. Alternatively: Citrate <=> Isocitrate (R01324, EC 4.2.1.3). Catalysed by aconitate hydratase: ACO1, ACO2.
Step 3: Isocitrate => 2-Oxoglutarate. Isocitrate + NADP+ <=> Oxalosuccinate + NADPH + H+ (R01899, EC 1.1.1.42). Catalysed by isocitrate dehydrogenase: IDH2 (110193447), IDH1 (110223286). Then: Oxalosuccinate <=> 2-Oxoglutarate + CO2 (R00268, EC 1.1.1.42). Catalysed by isocitrate dehydrogenase: IDH2, IDH1. Alternatively: Isocitrate + NADP+ <=> 2-Oxoglutarate + CO2 + NADPH + H+ (R00267, EC 1.1.1.42). Catalysed by isocitrate dehydrogenase: IDH2, IDH1. Alternatively: Isocitrate + NAD+ <=> 2-Oxoglutarate + CO2 + NADH + H+ (R00709, EC 1.1.1.41). Catalysed by isocitrate dehydrogenase (NAD+): IDH3A (110200610), IDH3G (110201517), 110206915, IDH3B (110221012).

Further reactions:
* 3-Methyl-2-oxobutanoic acid <=> L-Valine. L-Valine + 2-Oxoglutarate <=> 3-Methyl-2-oxobutanoic acid + L-Glutamate (R01214, EC 2.6.1.42). Catalysed by branched-chain amino acid aminotransferase: BCAT1 (110193333), BCAT2 (110219696).
* (S)-3-Methyl-2-oxopentanoic acid <=> L-Isoleucine. L-Isoleucine + 2-Oxoglutarate <=> (S)-3-Methyl-2-oxopentanoic acid + L-Glutamate (R02199, EC 2.6.1.42). Catalysed by branched-chain amino acid aminotransferase: BCAT1, BCAT2.
* L-Glutamate => N-Acetyl-L-glutamate. Acetyl-CoA + L-Glutamate <=> CoA + N-Acetyl-L-glutamate (R00259, EC 2.3.1.1). Catalysed by N-acetylglutamate synthase: NAGS (110215720).
* N-Acetylornithine => L-Ornithine. N-Acetylornithine + H2O <=> Acetate + L-Ornithine (R00669, EC 3.5.1.14). Catalysed by aminoacylase: ACY1 (110217043).
* 2-Oxoglutarate <=> L-Glutamate. L-Alanine + 2-Oxoglutarate <=> Pyruvate + L-Glutamate (R00258, EC 2.6.1.2). Catalysed by alanine transaminase: GPT2 (110207447), 110214330, GPT (110214363).
* Links 2-Oxoglutarate + L-Phenylalanine and L-Glutamate + Phenylpyruvate. L-Phenylalanine + 2-Oxoglutarate <=> Phenylpyruvate + L-Glutamate (R00694, EC 2.6.1.1). Catalysed by aspartate aminotransferase, cytoplasmic: GOT1L1 (110207741), GOT1 (110215368); aspartate aminotransferase, mitochondrial: GOT2 (110192416).
* Links 2-Oxoglutarate + L-Tyrosine and L-Glutamate + 3-(4-Hydroxyphenyl)pyruvate. L-Tyrosine + 2-Oxoglutarate <=> 3-(4-Hydroxyphenyl)pyruvate + L-Glutamate (R00734, EC 2.6.1.1). Catalysed by aspartate aminotransferase, cytoplasmic: GOT1L1, GOT1; aspartate aminotransferase, mitochondrial: GOT2.
* 2-Oxoglutarate => Succinyl-CoA. 2-Oxoglutarate + CoA + NAD+ <=> Succinyl-CoA + CO2 + NADH + H+ (R08549, EC 1.2.1.105). Catalysed by 2-oxoglutarate dehydrogenase E1 component: OGDH (110206564), OGDHL (110215502); dihydrolipoyl dehydrogenase: DLD (110207017); 2-oxoglutarate dehydrogenase E2 component (dihydrolipoamide succinyltransferase): DLST (110208325).
* 2-Oxoadipate => Glutaryl-CoA. 2-Oxoadipate + CoA + NAD+ <=> Glutaryl-CoA + CO2 + NADH + H+ (R01933, EC 1.2.1.-). Catalysed by dihydrolipoyl dehydrogenase: DLD; 2-oxoglutarate dehydrogenase E2 component (dihydrolipoamide succinyltransferase): DLST; 2-oxoadipate dehydrogenase E1 component: DHTKD1 (110217338).
* 2-Oxoadipate <=> L-2-Aminoadipate. L-2-Aminoadipate + 2-Oxoglutarate <=> 2-Oxoadipate + L-Glutamate (R01939, EC 2.6.1.39). Catalysed by kynurenine/2-aminoadipate aminotransferase: AADAT (110216000).
* Pyruvate => Acetyl-CoA. Pyruvate + CoA + NAD+ <=> Acetyl-CoA + CO2 + NADH + H+ (R00209, EC 1.2.1.104). Catalysed by pyruvate dehydrogenase E1 component subunit alpha: 110206774, PDHA1 (110210843); pyruvate dehydrogenase E1 component subunit beta: PDHB (110195975); dihydrolipoyl dehydrogenase: DLD; pyruvate dehydrogenase E2 component (dihydrolipoyllysine-residue acetyltransferase): DLAT (110210680).
* 3-Methyl-2-oxobutanoic acid => 2-Methylpropanoyl-CoA. 3-Methyl-2-oxobutanoic acid + CoA + NAD+ <=> 2-Methylpropanoyl-CoA + CO2 + NADH + H+ (R01210, EC 1.2.1.25). Catalysed by 2-oxoisovalerate dehydrogenase E1 component subunit alpha: BCKDHA (110202383); 2-oxoisovalerate dehydrogenase E1 component subunit beta: BCKDHB (110200281); dihydrolipoyl dehydrogenase: DLD; 2-oxoisovalerate dehydrogenase E2 component (dihydrolipoyl transacylase): DBT (110217440).
* 2-Oxobutanoate <=> (S)-2-Aminobutanoate. (S)-2-Aminobutanoate + 2-Oxoglutarate <=> 2-Oxobutanoate + L-Glutamate (R10991, EC 2.6.1.42). Catalysed by branched-chain amino acid aminotransferase: BCAT1, BCAT2.
* 2-Oxobutanoate <=> (S)-2-Aminobutanoate. L-Alanine + 2-Oxobutanoate <=> Pyruvate + (S)-2-Aminobutanoate (R10992, EC 2.6.1.44). Catalysed by alanine-glyoxylate transaminase / (R)-3-amino-2-methylpropionate-pyruvate transaminase: AGXT2 (110214612).
* (S)-3-Methyl-2-oxopentanoic acid => (S)-2-Methylbutanoyl-CoA. (S)-3-Methyl-2-oxopentanoic acid + CoA + NAD+ <=> (S)-2-Methylbutanoyl-CoA + CO2 + NADH + H+ (R03171, EC 1.2.1.25). Catalysed by 2-oxoisovalerate dehydrogenase E1 component subunit alpha: BCKDHA; 2-oxoisovalerate dehydrogenase E1 component subunit beta: BCKDHB; dihydrolipoyl dehydrogenase: DLD; 2-oxoisovalerate dehydrogenase E2 component (dihydrolipoyl transacylase): DBT.
* Oxaloacetate <=> L-Aspartate. L-Aspartate + 2-Oxoglutarate <=> Oxaloacetate + L-Glutamate (R00355, EC 2.6.1.1). Catalysed by aspartate aminotransferase, cytoplasmic: GOT1L1, GOT1; aspartate aminotransferase, mitochondrial: GOT2.
* 4-Methyl-2-oxopentanoate <=> L-Leucine. L-Leucine + 2-Oxoglutarate <=> 4-Methyl-2-oxopentanoate + L-Glutamate (R01090, EC 2.6.1.42). Catalysed by branched-chain amino acid aminotransferase: BCAT1, BCAT2.
* 4-Methyl-2-oxopentanoate => 3-Methylbutanoyl-CoA. 4-Methyl-2-oxopentanoate + CoA + NAD+ <=> 3-Methylbutanoyl-CoA + CO2 + NADH + H+ (R01651, EC 1.2.1.25). Catalysed by 2-oxoisovalerate dehydrogenase E1 component subunit alpha: BCKDHA; 2-oxoisovalerate dehydrogenase E1 component subunit beta: BCKDHB; dihydrolipoyl dehydrogenase: DLD; 2-oxoisovalerate dehydrogenase E2 component (dihydrolipoyl transacylase): DBT.
* L-Alanine <=> Pyruvate. L-Alanine + Glyoxylate <=> Pyruvate + Glycine (R00369, EC 2.6.1.44). Catalysed by alanine-glyoxylate transaminase / (R)-3-amino-2-methylpropionate-pyruvate transaminase: AGXT2; alanine-glyoxylate transaminase / serine-glyoxylate transaminase / serine-pyruvate transaminase: AGXT (110210154).
* Links 2-Oxo-5-methylthiopentanoic acid and Homomethionine. 2-Oxo-5-methylthiopentanoic acid + L-Amino acid <=> Homomethionine + 2-Oxo acid (R08622, EC 2.6.1.-). Catalysed by branched-chain amino acid aminotransferase: BCAT1, BCAT2.
* Links 2-Oxo-6-methylthiohexanoic acid and Dihomomethionine. 2-Oxo-6-methylthiohexanoic acid + L-Amino acid <=> Dihomomethionine + 2-Oxo acid (R08626, EC 2.6.1.-). Catalysed by branched-chain amino acid aminotransferase: BCAT1, BCAT2.

Modules complete in this genome:
* Lysine degradation, lysine => saccharopine => acetoacetyl-CoA (M00032)
* Citrate cycle, first carbon oxidation, oxaloacetate => 2-oxoglutarate (M00010)
* Pyruvate oxidation, pyruvate => acetyl-CoA (M00307)

Related pathways:
* Citrate cycle (TCA cycle); Arginine biosynthesis; Alanine, aspartate and glutamate metabolism; Glycine, serine and threonine metabolism; Cysteine and methionine metabolism; Valine, leucine and isoleucine biosynthesis; Lysine degradation; Pyruvate metabolism; Propanoate metabolism
